GCA_002222615.2 (dienerlab/2026_strain_course): fluoroacetate and fluorothreonine biosynthesis
Organism: an organism or community that the file does not name
11 reactions and 2 genes.

reaction | equation | compartment | EC | gene rule | PMID
Adenosine:phosphate alpha-D-ribosyltransferase | Phosphate + Adenosine <-> Adenine + Ribose 1-phosphate | cytosol | 2.4.2.1 | CP022412_2_1617 or CP022412_2_3407 | -
Deoxyadenosine:orthophosphate ribosyltransferase | Phosphate + Deoxyadenosine <-> Adenine + deoxyribose-1-phosphate | cytosol | 2.4.2.1 | CP022412_2_1617 or CP022412_2_3407 | -
Deoxyguanosine:orthophosphate ribosyltransferase | Phosphate + Deoxyguanosine <-> Guanine + deoxyribose-1-phosphate | cytosol | 2.4.2.1 | CP022412_2_1617 or CP022412_2_3407 | -
guanosine:phosphate alpha-D-ribosyltransferase | Phosphate + Guanosine <-> Ribose 1-phosphate + Guanine | cytosol | 2.4.2.1 | CP022412_2_1617 or CP022412_2_3407 | -
inosine:phosphate alpha-D-ribosyltransferase | Phosphate + Inosine <-> Ribose 1-phosphate + HYXN | cytosol | 2.4.2.1 | CP022412_2_1617 or CP022412_2_3407 | -
Deoxyinosine:orthophosphate ribosyltransferase | Phosphate + Deoxyinosine <-> HYXN + deoxyribose-1-phosphate | cytosol | 2.4.2.1 | CP022412_2_1617 or CP022412_2_3407 | -
deoxyuridine:orthophosphate 2-deoxy-D-ribosyltransferase | Phosphate + Deoxyuridine <-> Uracil + deoxyribose-1-phosphate | cytosol | 2.4.2.1 | CP022412_2_1617 or CP022412_2_3407 | -
purine-nucleoside:phosphate ribosyltransferase | Phosphate + Nebularine <-> Ribose 1-phosphate + Purine | cytosol | 2.4.2.1 | CP022412_2_1617 or CP022412_2_3407 | -
N-Ribosylnicotinamide:orthophosphate ribosyltransferase | Phosphate + N-Ribosylnicotinamide -> H+ + Ribose 1-phosphate + Nicotinamide | cytosol | 2.4.2.1 | CP022412_2_1617 or CP022412_2_3407 | -
Nicotinate D-ribonucleoside:orthophosphate ribosyltransferase | Phosphate + Nicotinate D-ribonucleoside -> H+ + Ribose 1-phosphate + Niacin | cytosol | 2.4.2.1 | CP022412_2_1617 or CP022412_2_3407 | -
Xanthosine:orthophosphate ribosyltransferase | Phosphate + Xanthosine -> Ribose 1-phosphate + XAN | cytosol | 2.4.2.1 | CP022412_2_1617 or CP022412_2_3407 | -

Genes: CP022412_2_1617, CP022412_2_3407